A KEGG organism pathway
Organism: Stenotrophomonas maltophilia R551-3 (Prokaryotes > Bacteria > other Gammaproteobacteria > Stenotrophomonas)
Projected from a reference pathway through KEGG orthologs, so not all of it need apply to this organism.

Reactions:
  D-Glucose 1-phosphate => UDP-glucose. UTP + D-Glucose 1-phosphate <=> Diphosphate + UDP-glucose (R00289, EC 2.7.7.9). Catalysed by UTP--glucose-1-phosphate uridylyltransferase: Smal_1652.
  D-Glucose 1-phosphate <=> D-Glucose 6-phosphate (R08639, EC 5.4.2.2). Catalysed by phosphomannomutase / phosphoglucomutase: Smal_0286, Smal_0509.
  D-Glucose => D-Glucose 6-phosphate. ATP + D-Glucose <=> ADP + D-Glucose 6-phosphate (R00299, EC 2.7.1.2). Catalysed by glucokinase: Smal_1530, Smal_1766, Smal_3425.
  D-Glucose 6-phosphate <=> D-Fructose 6-phosphate (R00771, EC 5.3.1.9). Catalysed by glucose-6-phosphate isomerase: Smal_1521.
  UDP-glucose + D-Glucose 6-phosphate => alpha,alpha'-Trehalose 6-phosphate. UDP-glucose + alpha-D-Glucose 6-phosphate <=> UDP + alpha,alpha'-Trehalose 6-phosphate (R02737, EC 2.4.1.15). Catalysed by trehalose 6-phosphate synthase: Smal_3155.
  alpha,alpha'-Trehalose 6-phosphate => alpha,alpha-Trehalose. alpha,alpha'-Trehalose 6-phosphate + H2O <=> alpha,alpha-Trehalose + Orthophosphate (R02778, EC 3.1.3.12). Catalysed by trehalose 6-phosphate phosphatase: Smal_3153.
  Cellobiose => D-Glucose. Cellobiose + H2O <=> 2 D-Glucose (R00306, EC 3.2.1.21). Catalysed by beta-glucosidase: Smal_0331, Smal_2371.
  Cellodextrin => Cellobiose + D-Glucose. Cellodextrin + (n-2) H2O <=> (n-2) D-Glucose + Cellobiose (R02887, EC 3.2.1.21). Catalysed by beta-glucosidase: Smal_0331, Smal_2371.
  Maltose => D-Glucose. Maltose + H2O <=> 2 D-Glucose (R00028, EC 3.2.1.20). Catalysed by alpha-glucosidase: Smal_1017, Smal_1019, Smal_3814.
  Sucrose => D-Glucose + D-Fructose. Sucrose + H2O <=> D-Fructose + D-Glucose (R00801, EC 3.2.1.20). Catalysed by alpha-glucosidase: Smal_1017, Smal_1019, Smal_3814.
  D-Fructose => D-Fructose 6-phosphate. ATP + D-Fructose <=> ADP + D-Fructose 6-phosphate (R00760, EC 2.7.1.4). Catalysed by fructokinase: Smal_1777.
  beta-D-Glucoside => D-Glucose. beta-D-Glucoside + H2O <=> D-Glucose + ROH (R03527, EC 3.2.1.21). Catalysed by beta-glucosidase: Smal_0331, Smal_2371.

Compounds on the reference map, across all species:
UDP-glucose; D-Glucose; D-Fructose 6-phosphate; Sucrose; D-Glucose 6-phosphate; D-Fructose; D-Glucose 1-phosphate; Cellobiose; Maltose; Isomaltose; Starch; Dextran; GDP-glucose; ADP-glucose; CDP-glucose; beta-D-Glucose 1-phosphate; alpha,alpha'-Trehalose 6-phosphate; Amylose; Dextrin; Cellulose; beta-D-Glucoside; 1,3-beta-D-Glucan; Cyclomaltodextrin; alpha,alpha-Trehalose; alpha-D-Glucose 1,6-bisphosphate; Levanbiose; Cellodextrin; Maltodextrin; Sucrose 6'-phosphate; Maltose 6'-phosphate; (2,1-beta-D-Fructosyl)n; 6-Phospho-beta-D-glucosyl-(1,4)-D-glucose; 3-Ketosucrose; Levan; 1-alpha-D-[(1->4)-alpha-D-Glucosyl](n-1)-alpha-D-glucopyranoside; Sucrose 6-phosphate; alpha-Maltose 1-phosphate

The pathway described above: Starch and sucrose metabolism - Stenotrophomonas maltophilia R551-3
KEGG pathway smt00500
Class: Metabolism > Carbohydrate metabolism

Related pathways:
  Glycolysis / Gluconeogenesis; Amino sugar and nucleotide sugar metabolism
